A KEGG organism pathway
Organism: Actinobacillus pleuropneumoniae JL03 (serotype 3) (Prokaryotes > Bacteria > other Gammaproteobacteria > Actinobacillus)
Projected from a reference pathway through KEGG orthologs, so not all of it need apply to this organism.

[Reaction sequence 1 (genes listed for only part of it)]
1) Pyruvate => (R)-2-Methylmalate. Reaction R07399. No gene is listed for this step.
2) (R)-2-Methylmalate <=> 2-Methylmaleate. (R)-2-Methylmalate <=> 2-Methylmaleate + H2O (R03896, EC 4.2.1.35). Catalysed by 3-isopropylmalate/(R)-2-methylmalate dehydratase large subunit: leuC (APJL_0140); 3-isopropylmalate/(R)-2-methylmalate dehydratase small subunit: leuD (APJL_0139).
3) 2-Methylmaleate <=> D-erythro-3-Methylmalate. 2-Methylmaleate + H2O <=> D-erythro-3-Methylmalate (R03898, EC 4.2.1.35). Catalysed by 3-isopropylmalate/(R)-2-methylmalate dehydratase large subunit: leuC; 3-isopropylmalate/(R)-2-methylmalate dehydratase small subunit: leuD.
4) D-erythro-3-Methylmalate <=> 2-Oxobutanoate. 2-Oxobutanoate + CO2 + NADH + H+ <=> D-erythro-3-Methylmalate + NAD+ (R00994, EC 1.1.1.85). Catalysed by 3-isopropylmalate dehydrogenase: leuB (APJL_0458).

[Further reactions]
* Pyruvate => (S)-2-Acetolactate. (S)-2-Acetolactate + CO2 <=> 2 Pyruvate (R00226, EC 2.2.1.6). Catalysed by acetolactate synthase I/II/III large subunit: ilvI (APJL_0729), ilvG (APJL_0099); acetolactate synthase I/III small subunit: ilvH (APJL_0730); acetolactate synthase II small subunit: ilvM (APJL_0098).
* Itaconate <=> Itaconyl-CoA. ATP + Itaconate + CoA <=> ADP + Orthophosphate + Itaconyl-CoA (R02404, EC 6.2.1.5). Catalysed by succinyl-CoA synthetase alpha subunit: sucD (APJL_0478); succinyl-CoA synthetase beta subunit: sucC (APJL_0479).

The pathway described above: C5-Branched dibasic acid metabolism - Actinobacillus pleuropneumoniae JL03 (serotype 3)
KEGG pathway apj00660
Class: Metabolism > Carbohydrate metabolism
